One subsystem of KBase model GCF_000240165.1, a genome-scale metabolic model of Streptantibioticus cattleyicolor NRRL 8057 = DSM 46488: 16 reactions and 32 genes.
The model file names no subsystems; reactions are grouped by the subsystem or pathway that their identifiers have in BiGG, VMH, KEGG or MetaCyc, so a group may be only a fragment of its pathway.

1. 5-Amino-2-oxopentanoate:2-oxoglutarate aminotransferase, EC 2.6.1.9
   2-Oxoglutarate + L-histidinol-phosphate <=> L-Glutamate + imidazole acetol-phosphate  (cytosol)
   Genes: SCATT_RS14990 and SCATT_RS05420 and SCATT_RS00870

2. N-Formyl-L-glutamate amidohydrolase, EC 3.5.1.68
   H2O + N-Formyl-L-glutamate <=> L-Glutamate + Formate  (cytosol)
   Genes: (SCATT_RS17180 and SCATT_RS10090 and SCATT_RS31155 and SCATT_RS14905) or SCATT_RS09725

3. 1-(5-phospho-D-ribosyl)-ATP:diphosphate phospho-alpha-D-ribosyl-transferase, EC 2.4.2.17
   ATP + PRPP => PPi + H+ + Phosphoribosyl-ATP  (cytosol)
   Genes: SCATT_RS25485

4. Phosphoribosyl-ATP pyrophosphohydrolase, EC 3.6.1.31
   H2O + Phosphoribosyl-ATP => PPi + 2 H+ + Phosphoribosyl-AMP  (cytosol)
   Genes: SCATT_RS25480 and SCATT_RS05380

5. 1-(5-phospho-D-ribosyl)-AMP 1,6-hydrolase, EC 3.5.4.19
   H2O + Phosphoribosyl-AMP <=> phosphoribosylformiminoaicar-phosphate  (cytosol)
   Genes: SCATT_RS25480 and SCATT_RS05380

6. N-(5'-Phospho-D-ribosylformimino)-5-amino-1- (5''-phospho-D-ribosyl)-4-imidazolecarboxamide ketol-isomerase, EC 5.3.1.16
   H+ + phosphoribosylformiminoaicar-phosphate <=> phosphoribulosylformimino-AICAR-phosphate  (cytosol)
   Genes: SCATT_RS05400

7. Imidazole-glycerol-3-phosphate synthase, EC 2.4.2.-, 4.1.3.-, 4.3.2.10
   L-Glutamine + phosphoribulosylformimino-AICAR-phosphate => L-Glutamate + 2 H+ + D-erythro-imidazol-glycerol-phosphate + AICAR  (cytosol)
   Genes: SCATT_RS05405 and SCATT_RS05390

8. D-erythro-1-(Imidazol-4-yl)glycerol 3-phosphate hydro-lyase, EC 4.2.1.19
   D-erythro-imidazol-glycerol-phosphate => H2O + imidazole acetol-phosphate  (cytosol)
   Genes: SCATT_RS05415

9. L-Histidinol-phosphate phosphohydrolase, EC 3.1.3.15
   H2O + L-histidinol-phosphate => Phosphate + L-Histidinol  (cytosol)
   Genes: SCATT_RS19240

10. L-Histidinol:NAD+ oxidoreductase, EC 1.1.1.23
   NAD + L-Histidinol <=> NADH + H+ + L-Histidinal  (cytosol)
   Genes: SCATT_RS05425

11. L-Histidinal:NAD+ oxidoreductase, EC 1.1.1.23
   H2O + NAD + L-Histidinal => NADH + 2 H+ + L-Histidine  (cytosol)
   Genes: SCATT_RS05425

12. L-histidine ammonia-lyase (urocanate-forming), EC 4.3.1.3
   L-Histidine => NH3 + Urocanate  (cytosol)
   Genes: SCATT_RS18060

13. 4,5-Dihydro-4-oxo-5-imidazolepropanoate hydro-lyase, EC 4.2.1.49
   H+ + 4-Imidazolone-5-propanoate <=> H2O + Urocanate  (cytosol)
   Genes: SCATT_RS09730

14. 4-imidazolone-5-propanoate amidohydrolase, EC 3.5.2.7
   H2O + H+ + 4-Imidazolone-5-propanoate => N-Formimino-L-glutamate  (cytosol)
   Genes: SCATT_RS09715

15. N-Formimino-L-glutamate iminohydrolase, EC 3.5.3.13
   H2O + N-Formimino-L-glutamate <=> NH3 + N-Formyl-L-glutamate  (cytosol)
   Genes: SCATT_RS09720

16. Imidazole acetaldehyde:NAD+ oxidoreductase, EC 1.2.1.3
   H2O + NAD + Imidazole acetaldehyde => NADH + 2 H+ + 4-Imidazoleacetate  (cytosol)
   Genes: SCATT_RS28625 and SCATT_RS17965 and SCATT_RS17960 and SCATT_RS04325 and SCATT_RS06560 and SCATT_RS24080 and SCATT_RS17350 and SCATT_RS32560 and SCATT_RS11085 and SCATT_RS04175 and SCATT_RS21185

Genes: SCATT_RS14990, SCATT_RS05420, SCATT_RS00870, SCATT_RS18060, SCATT_RS09720, SCATT_RS25485, SCATT_RS19240, SCATT_RS05425, SCATT_RS17180, SCATT_RS10090, SCATT_RS31155, SCATT_RS14905, SCATT_RS09725, SCATT_RS25480, SCATT_RS05380, SCATT_RS05400, SCATT_RS09715, SCATT_RS05405, SCATT_RS05390, SCATT_RS28625, SCATT_RS17965, SCATT_RS17960, SCATT_RS04325, SCATT_RS06560, SCATT_RS24080, SCATT_RS17350, SCATT_RS32560, SCATT_RS11085, SCATT_RS04175, SCATT_RS21185, SCATT_RS09730, SCATT_RS05415

Subsystem: Histidine metabolism